Organism: Saccharomyces cerevisiae S288C
Source: YMDB

Reactions of these enzymes among the pathway's metabolites
1. PA(12:0/14:0) + Hydrogen Ion + Cytidine triphosphate => Pyrophosphate + CDP-DG(12:0/14:0); enzyme: Phosphatidate cytidylyltransferase (CDS1), Phosphatidate cytidylyltransferase, mitochondrial (TAM41)
2. CDP-DG(12:0/14:0) + Glycerol 3-phosphate => PGP(16:0/16:0) + Hydrogen Ion + Cytidine monophosphate; enzyme: CDP-diacylglycerol--glycerol-3-phosphate 3-phosphatidyltransferase (PGS1)
3. PGP(16:0/16:0) + water => phosphate + PG(16:0/16:0); enzyme: Phosphatidylglycerophosphatase GEP4, mitochondrial (GEP4)
4. PG(16:0/16:0) + CDP-DG(18:0/22:0) => Cytidine monophosphate + Hydrogen Ion + CL(12:0/14:0/18:0/22:0); enzyme: Cardiolipin synthase (CRD1)
5. CL(12:0/14:0/18:0/22:0) => 1-MLCL(0:0/14:0/18:0/22:0); enzyme: Cld1p (N1P9W4)
6. 2-MLCL(14:0/18:0/22:0/0:0) => CL(12:0/14:0/18:0/22:0); enzyme: Taz1p (N1NWI7)

Proteins
Probable 1-acyl-sn-glycerol-3-phosphate acyltransferase (SLC1, YDL052C, P33333); Glycerol-3-phosphate O-acyltransferase 1 (GPT1, YBL011W, P32784); Glycerol-3-phosphate O-acyltransferase 2 (GPT2, YKR067W, P36148); Lysophospholipid acyltransferase (ALE1, YOR175C, Q08548); CDP-diacylglycerol--glycerol-3-phosphate 3-phosphatidyltransferase (PGS1, YCL004W, P25578); Phosphatidate cytidylyltransferase (CDS1, YBR029C, P38221); Cardiolipin synthase (CRD1, YDL142C, Q07560); Lipase 5 (TGL5, YOR081C, Q12043); Lipase 4 (TGL4, YKR089C, P36165); Phosphatidylglycerophosphatase GEP4, mitochondrial (GEP4, YHR100C, P38812); Taz1p (N1NWI7); Cld1p (N1P9W4); Mitochondrial distribution and morphology protein 35 (MDM35, YKL053C-A, O60200); Mitochondrial distribution and morphology protein 10 (MDM10, YAL010C, P18409); Maintenance of mitochondrial morphology protein 1 (MMM1, YLL006W, P41800); Mitochondrial distribution and morphology protein 34 (MDM34, YGL219C, P53083); Phosphatidate cytidylyltransferase, mitochondrial (TAM41, YGR046W, P53230); Protein UPS1, mitochondrial (UPS1, YLR193C, Q05776); Lysophosphatidic acid:oleoyl-CoA acyltransferase 1 (LOA1, YPR139C, Q06508); Mitochondrial distribution and morphology protein 12 (MDM12, YOL009C, Q92328)

Metabolites
Coenzyme A; Glycerol 3-phosphate; Pyrophosphate; LPA(16:0/0:0); Cytidine triphosphate; Palmityl-CoA; Dihydroxyacetone phosphate; Cytidine monophosphate; NADPH; NADP; hexadec-2-enoyl-CoA; palmitoyl-CoA; hydron; water; phosphate; PA(16:0/16:1(9Z)); CL(12:0/14:0/18:0/22:0); 1-MLCL(0:0/14:0/18:0/22:0); 2-MLCL(14:0/18:0/22:0/0:0); CDP-DG(12:0/14:0); CDP-DG(18:0/22:0); PA(12:0/14:0); PGP(16:0/16:0); PG(16:0/16:0); Glycerone phosphate

Pathway: Cardiolipin Biosynthesis CL(12:0/14:0/18:0/22:0) (PW006258)